28090.0 (lanl/friendlyNets): Biotin metabolism
Organism: Acinetobacter lwoffii
6 reactions and 4 genes.
The model file names no subsystems; reactions are grouped by the subsystem or pathway that their identifiers have in BiGG, VMH, KEGG or MetaCyc, so a group may be only a fragment of its pathway.

reaction | equation | compartment | EC | gene rule | PMID
Biotin:CoA ligase (AMP-forming) | BIOT + ATP => PPi + Biotinyl-5-AMP | cytosol | 6.2.1.11, 6.3.4.10, 6.3.4.11 | QKU22515.1 | -
Biotinyl-5'-AMP:apo-[carboxylase] ligase (AMP-forming) | Biotinyl-5-AMP + Apo-[carboxylase] <=> AMP + H+ + Holo-[carboxylase] | cytosol | 6.3.4.10, 6.3.4.11, 6.3.4.15 | QKU22515.1 | -
6-Carboxyhexanoyl-CoA:L-alanine C-carboxyhexanoyltransferase (decarboxylating) | Pimeloyl-CoA + L-Alanine + H+ => CoA + CO2 + 8-Amino-7-oxononanoate | cytosol | 2.3.1.47 | QKU23116.1 | -
S-Adenosyl-L-methionine:8-amino-7-oxononanoate aminotransferase | 8-Amino-7-oxononanoate + S-Adenosyl-L-methionine <=> 7-8-Diaminononanoate + S-Adenosyl-4-methylthio-2-oxobutanoate | cytosol | 2.6.1.62 | QKU23115.1 | -
7,8-Diaminononanoate:carbon-dioxide cyclo-ligase | ATP + CO2 + 7-8-Diaminononanoate => Dethiobiotin + ADP + Phosphate + 3 H+ | cytosol | 6.3.3.3 | QKU23118.1 | -
RXN-11484 | 7-Hydroxy-7-oxoheptanoyl-[acyl-carrier protein] + L-Alanine + H+ => CO2 + 8-Amino-7-oxononanoate + ACP | cytosol | 2.3.1.47 | QKU23116.1 | -

Genes: QKU22515.1, QKU23115.1, QKU23118.1, QKU23116.1